One subsystem of TBepi4208Balanced (celawson87/reverseEcology), a genome-scale metabolic model of an organism or community that the file does not name: 3 reactions and 3 genes.

1. Phosphoenolpyruvate:D-erythrose-4-phosphate, EC 2.5.1.54, 4.1.2.15
   H2O + Phosphoenolpyruvate + D-Erythrose4-phosphate -> H+ + Phosphate + DAHP  (cytoplasm)
   Genes: unknown genes and kb|g.236069.CDS.121

2. Phosphoenolpyruvate:3-phosphoshikimate, EC 2.5.1.19
   Phosphoenolpyruvate + 3-phosphoshikimate <-> H+ + Phosphate + 5-O--1-Carboxyvinyl-3-phosphoshikimate  (cytoplasm)
   Genes: kb|g.236069.CDS.848

3. Shikimate:NADP+ 5-oxidoreductase, EC 1.1.1.25, 1.1.1.282
   NADP + Shikimate <-> H+ + NADPH + 3-Dehydroshikimate  (cytoplasm)
   Genes: kb|g.236069.CDS.757

Subsystem: Common Pathway For Synthesis of Aromatic Compounds (DAHP synthase to chorismate)|Chorismate Synthesis